One subsystem of Gut microbiome atlas model msp_0416, a genome-scale metabolic model of [Bacteroides] sp. CAG:709 (metagenomic species pangenome msp_0416): 4 reactions.
The model file names no subsystems; reactions are grouped by the subsystem or pathway that their identifiers have in BiGG, VMH, KEGG or MetaCyc, so a group may be only a fragment of its pathway.

1. CTP:choline-phosphate cytidylyltransferase, EC 2.7.7.15
   CTP + H+ + 2-Trimethylaminoethylphosphonate ⇌ PPi + CMP-2-trimethylaminoethylphosphonate  (cytosol)

2. (2-Aminoethyl)phosphonate:pyruvate aminotransferase, EC 2.6.1.37
   Pyruvate + Ciliatine ⇌ L-Alanine + Phosphonoacetaldehyde  (cytosol)

3. 2-Phosphonoacetaldehyde phosphonohydrolase, EC 3.11.1.1
   H2O + Phosphonoacetaldehyde → Phosphate + Acetaldehyde  (cytosol)

4. acetyl-CoA:demethylphosphinothricin N-acetyltransferase, EC 2.3.1.-, 2.3.1.183
   Acetyl-CoA + Demethylphosphinothricin ⇌ CoA + N-Adpt  (cytosol)

Subsystem: Phosphonate and phosphinate metabolism